Pathway: Galactose metabolism - Legionella pneumophila Paris (serogroup 1)
KEGG pathway lpp00052
Organism: Legionella pneumophila Paris (serogroup 1) (Prokaryotes > Bacteria > other Gammaproteobacteria > Legionella)
Genes are placed on KEGG's reference pathway by orthology. The organism may not use every step.
Class: Metabolism > Carbohydrate metabolism

## Reactions
  D-Tagatose 6-phosphate <=> D-Tagatose 1,6-bisphosphate. D-Tagatose 6-phosphate + ATP <=> D-Tagatose 1,6-bisphosphate + ADP (R03236, EC 2.7.1.11). Catalysed by ATP-dependent phosphofructokinase / diphosphate-dependent phosphofructokinase: pfp (lpp1888).
  alpha-D-Glucose <=> alpha-D-Glucose 6-phosphate. ATP + alpha-D-Glucose <=> ADP + alpha-D-Glucose 6-phosphate (R01786, EC 2.7.1.2). Catalysed by glucokinase: glk (lpp0486).
